A KEGG organism pathway
Organism: Escherichia coli O26:H11 11368 (EHEC) (Prokaryotes > Bacteria > Enterobacteria > Escherichia)
Genes are placed on KEGG's reference pathway by orthology. The organism may not use every step.

## Reaction sequence 1
1) 6-Sulfo-beta-D-quinovose <=> 6-Deoxy-6-sulfo-D-fructose (R10765, EC 5.3.1.31). Catalysed by sulfoquinovose isomerase: yihS (ECO26_4710).
2) 6-Deoxy-6-sulfo-D-fructose => 6-Deoxy-6-sulfo-D-fructose 1-phosphate. ATP + 6-Deoxy-6-sulfo-D-fructose <=> ADP + 6-Deoxy-6-sulfo-D-fructose 1-phosphate (R10970, EC 2.7.1.184). Catalysed by sulfofructose kinase: yihV (ECO26_4707).
3) 6-Deoxy-6-sulfo-D-fructose 1-phosphate => (2S)-3-Sulfolactaldehyde. 6-Deoxy-6-sulfo-D-fructose 1-phosphate <=> Glycerone phosphate + (2S)-3-Sulfolactaldehyde (R10760, EC 4.1.2.57). Catalysed by sulfofructosephosphate aldolase: yihT (ECO26_4709).
4) (2S)-3-Sulfolactaldehyde => (2S)-2,3-Dihydroxypropane-1-sulfonate. (2S)-2,3-Dihydroxypropane-1-sulfonate + NAD+ <=> (2S)-3-Sulfolactaldehyde + NADH + H+ (R10719, EC 1.1.1.373). Catalysed by 4-hydroxybutyrate dehydrogenase / sulfolactaldehyde 3-reductase: yihU (ECO26_4708).

## Further reactions
(2R)-3-Sulfolactate <=> 3-Sulfopyruvate. (2R)-3-Sulfolactate + NAD+ <=> 3-Sulfopyruvate + NADH + H+ (R07136, EC 1.1.1.37). Catalysed by malate dehydrogenase: mdh (ECO26_4335).

## Other genes on the map
yihQ (ECO26_4712): alpha-glucosidase [K15922; EC 3.2.1.199]
yihR (ECO26_4711): predicted aldose-1-epimerase [K28636; EC 5.1.3.43]

This pathway is Sulfoquinovose metabolism - Escherichia coli O26:H11 11368 (EHEC).
KEGG pathway eoj00566

## Modules complete in this genome
Sulfoquinovose degradation, sulfoglycolytic Embden-Meyerhof pathway, beta-sulfoquinovose => (S)-DHPS (M01049)
